One subsystem of iYY1101 (diCenzo-Lab/011_2023_Soybean_FBA), a genome-scale metabolic model of an organism or community that the file does not name: 5 reactions and 9 genes.

1. Glycerol:NAD+ oxidoreductase, EC 1.1.1.21, 1.1.1.72
   NAD+ + Glycerol <=> H+ + NADH + D-Glyceraldehyde  (cytoplasm)

2. D-Glyceraldehyde:NAD+ oxidoreductase, EC 1.2.1.3
   H2O + NAD+ + D-Glyceraldehyde => 2 H+ + NADH + (R)-Glycerate  (cytoplasm)
   Genes: bll4784 or (bll6322 or bll7607 or blr2816 or blr3776 or blr5873)

3. glycerol:NAD+ 2-oxidoreductase, EC 1.1.1.6
   NAD+ + Glycerol <=> H+ + NADH + Dihydroxyacetone  (cytoplasm)

4. ATP:glycerone phosphotransferase, EC 2.7.1.29
   ATP + Dihydroxyacetone => H+ + ADP + Dihydroxyacetone phosphate  (cytoplasm)
   Genes: blr3572 and blr3577

5. ATP:glycerol 3-phosphotransferase, EC 2.7.1.30
   ATP + Glycerol => H+ + ADP + Glycerol 3-phosphate  (cytoplasm)
   Genes: blr1410

Subsystem: bja00561